One subsystem of KBase model GCF_001941945.1, a genome-scale metabolic model of Roseomonas gilardii: 9 reactions and 14 genes.
The model file names no subsystems; reactions are grouped by the subsystem or pathway that their identifiers have in BiGG, VMH, KEGG or MetaCyc, so a group may be only a fragment of its pathway.

reaction | equation | compartment | EC | gene rule | PMID
(S)-3-Hydroxybutanoyl-CoA:NADP+ oxidoreductase | NADP + (S)-3-Hydroxybutyryl-CoA ⇌ NADPH + H+ + Acetoacetyl-CoA | cytosol | 1.1.1.157 | RGI145_RS04125 | -
benzoate 1,2-dioxygenase | NADH + O2 + H+ + Benzoate → NAD + cis-1,2-dihydroxybenzoate | cytosol | 1.14.12.10 | RGI145_RS21030 or RGI145_RS21035 | -
(1R,6S)-1,6-dihydroxycyclohexa-2,4-diene-1-carboxylate:NAD+ oxidoreductase (decarboxylating) | NAD + cis-1,2-dihydroxybenzoate → NADH + CO2 + Catechol | cytosol | 1.3.1.25 | RGI145_RS21020 | -
Catechol:oxygen 1,2-oxidoreductase(decyclizing) | O2 + Catechol → 2 H+ + cis,cis-Muconate | cytosol | 1.13.11.1 | RGI145_RS21015 | -
Protocatechuate:oxygen 3,4-oxidoreductase (decyclizing) | O2 + Protocatechuate → 2 H+ + 3-Carboxy-cis,cis-muconate | cytosol | 1.13.11.3 | RGI145_RS15565 or RGI145_RS15570 | -
2-Carboxy-2,5-dihydro-5-oxofuran-2-acetate lyase (decyclizing) | 4-Carboxymuconolactone ⇌ H+ + 3-Carboxy-cis,cis-muconate | cytosol | 5.5.1.2 | RGI145_RS24270 and RGI145_RS19410 | -
4-Carboxymuconolactone carboxy-lyase | H+ + 4-Carboxymuconolactone → CO2 + 3-oxoadipate-enol-lactone | cytosol | 4.1.1.44 | RGI145_RS01610 and RGI145_RS19415 | -
4-Carboxymethylbut-3-en-4-olide enol-lactonohydrolase | H2O + 3-oxoadipate-enol-lactone → H+ + 3-Oxoadipate | cytosol | 3.1.1.24 | RGI145_RS06770 and RGI145_RS21275 and RGI145_RS01070 | -
rxn03898 | NADPH + O2 + H+ + Benzoate → NADP + cis-1,2-dihydroxybenzoate | cytosol | 1.14.12.10 | RGI145_RS21030 or RGI145_RS21035 | -

Genes: RGI145_RS04125, RGI145_RS21020, RGI145_RS21015, RGI145_RS21030, RGI145_RS21035, RGI145_RS15565, RGI145_RS15570, RGI145_RS01610, RGI145_RS19415, RGI145_RS24270, RGI145_RS19410, RGI145_RS06770, RGI145_RS21275, RGI145_RS01070

Subsystem: Benzoate degradation